Pathway: Protein export - Acetobacter pasteurianus IFO 3283-01
KEGG pathway apt03060
Organism: Acetobacter pasteurianus IFO 3283-01 (Prokaryotes > Bacteria > Alphaproteobacteria > Acetobacter)
The steps and any description are KEGG's general ones. This genome's genes are matched to them by orthology.
Class: Genetic Information Processing > Folding, sorting and degradation

Genes:
  secY (APA01_09510): protein translocase subunit SecY [K03076]
  secE (APA01_01130): protein translocase subunit SecE [K03073]
  secG (APA01_12260): protein translocase subunit SecG [K03075]
  secF (APA01_10570): protein translocase membrane subunit SecF [K03074]
  secD (APA01_10580): protein translocase membrane subunit SecD [K12257]
  yajC (APA01_18340): protein translocase subunit YajC [K03210]
  yidC (APA01_06660): translocase inner membrane component YidC [K03217]
  secA (APA01_26290): protein translocase subunit SecA [K03070; EC 7.4.2.8]
  secB (APA01_07990): protein translocase subunit SecB [K03071]
  ffh_srp54 (APA01_17180): signal recognition particle GTPase FFH/SRP54 [K03106; EC 3.6.5.4]
  ftsY (APA01_24640): cell division protein FtsY [K03110]
  tatAE (APA01_07330): protein translocase TatA/E [K03116]
  tatB (APA01_21140): Sec-independent protein translocase TatB [K03117]
  tatC (APA01_21130): Sec-independent protein translocase TatC [K03118]
  APA01_06470: signal peptidase I [K03100; EC 3.4.21.89]
  APA01_07390: lipoprotein signal peptidase [K03101; EC 3.4.23.36]
